Generated by homology with MetaCyc database (JunGeng/Microbiota-D3): purine nucleobases degradation I (anaerobic)
Organism: Fusobacterium mortiferum ATCC 9817
4 reactions and 3 genes.

1. acetate kinase, EC 2.7.2.1
   acetate + ATP <-> acetyl phosphate + ADP  (system)
   Genes: C4N19_RS11610

2. hypoxanthine hydroxylase;hypoxanthine dehydrogenase, EC 1.17.1.4
   hypoxanthine + NAD+ + H2O -> NADH + H+ + xanthine  (system)
   Genes: xdh

3. xanthine:NAD+ oxidoreductase;xanthine dehydrogenase, EC 1.17.1.4
   NAD+ + H2O + xanthine <-> NADH + H+ + urate  (system)
   Genes: xdh

4. methenyl tetrahydrofolate cyclohydrolase;methenyltetrahydrofolate cyclohydrolase;5,10-methenyltetrahydrofolate 5-hydrolase (decyclizing);5,10-methenyl-tetrahydropteroyl-[gamma-Glu] 5-hydrolase (decyclizing), EC 3.5.4.9
   5-10-METHENYL-THF-GLU-N + H2O <-> FORMYL-THF-GLU-N + H+  (system)
   Genes: folD

Genes: xdh, C4N19_RS11610, folD